metaCycRxns (SysBioChalmers/RAVEN): glucocorticoid biosynthesis
Organism: an organism or community that the file does not name
3 reactions.

1. progesterone 17-hydroxylase (RXN66-355), EC 1.14.14.19
   O2 + Progesterone + Red-NADPH-Hemoprotein-Reductases -> 17alpha-Hydroxyprogesterone + Flavin + H2O

2. 17-hydroxyprogesterone 21-hydroxylase (RXN66-356)
   17alpha-Hydroxyprogesterone + O2 + 2 H+ + 2 Reduced-adrenal-ferredoxins -> Cortodoxone + 2 Oxidized-adrenal-ferredoxins + H2O

3. 11-deoxycortisol oxidase (RXN66-357), EC 1.14.15.4
   Cortodoxone + O2 + 2 H+ + 2 Reduced-adrenal-ferredoxins -> Cortisol + 2 Oxidized-adrenal-ferredoxins + H2O